Starch and sucrose metabolism in Streptococcus agalactiae NEM316
Subsystem of 211110.3 (emmamglass/PATHGENN), a genome-scale metabolic model of Streptococcus agalactiae NEM316. It holds 14 reactions and 18 genes.
The model file names no subsystems; reactions are grouped by the subsystem or pathway that their identifiers have in BiGG, VMH, KEGG or MetaCyc, so a group may be only a fragment of its pathway.
Identifiers like san:gbs0873 are KEGG genes, often of other species, which seem to stand in for this genome's matching genes.

1. Adenosine Diphosphate Glucose Pyrophosphorylase (rxn19776_c), EC 2.7.7.27
   Glucose-1-phosphate + ATP -> ADPglucose + PPi  (cytosol)
   Genes: san:gbs0873 or san:gbs0872

2. Protein-N(pai)-phosphohistidine:sugar N(pai)-phosphotransferase (rxn15449_c), EC 2.7.1.69
   Maltose + Protein N-pros-phosphohistidine <-> maltose-6-phosphate + Protein histidine  (cytosol)
   Genes: sag:SAG1959

3. rxn11965 (rxn11965_c), EC 2.7.1.69
   TRHL + Protein N-pros-phosphohistidine <-> Trehalose 6-phosphate + Protein histidine  (cytosol)
   Genes: san:gbs0189

4. Alpha,Alpha-Trehalose-6-Phosphate Phosphoglucohydrolase (rxn15073_c), EC 3.2.1.122
   H2O + Trehalose 6-phosphate <-> ALPHA-D-GLUCOSE + 6-O-phosphonato-alpha-D-glucopyranose  (cytosol)
   Genes: san:gbs0190

5. Isomaltose 6-alpha-D-glucanohydrolase (rxn15233_c), EC 3.2.1.10
   Brachiose + H2O <-> beta-D-Glucose + ALPHA-D-GLUCOSE  (cytosol)
   Genes: cbe:Cbei_0735

6. Cellobiose Glucohydrolase (rxn33580_c), EC 3.2.1.21
   CELB + H2O <-> 2 beta-D-Glucose  (cytosol)
   Genes: now:GBF35_11770

7. R06088 (rxn28256_c), EC 3.2.1.20, 3.2.1.26, 3.2.1.48
   H2O + Sucrose <-> ALPHA-D-GLUCOSE + FRUCTOSE  (cytosol)
   Genes: san:gbs1735

8. Hexokinase (rxn38344_c), EC 2.7.1.1, 2.7.1.4
   FRUCTOSE + ATP <-> ADP + H+ + 6-O-phosphonato-beta-D-fructofuranose  (cytosol)
   Genes: san:gbs1733

9. R06212 (rxn15604_c), EC 2.7.1.69
   Sucrose + Protein N-pros-phosphohistidine <-> 6-Phosphosucrose + Protein histidine  (cytosol)
   Genes: cac:CA_C0423 or san:gbs1734

10. Beta-Fructofuranosidase (rxn30018_c), EC 3.2.1.26
   H2O + 6-Phosphosucrose <-> D-glucose-6-phosphate + D-Fructose  (cytosol)
   Genes: san:gbs1735

11. 1,4-alpha-D-Glucan:orthophosphate alpha-D-glucosyltransferase (rxn31426_c), EC 2.4.1.1
   Amylose + Glucose-1-phosphate <-> Starch + Phosphate  (cytosol)
   Genes: san:gbs1507 or axl:AXY_17360 or san:gbs0870 or sag:SAG1439

12. Udp-Glucuronate Decarboxylase (rxn32978_c), EC 4.1.1.35
   UDPglucuronate + H+ -> UDP-xylose + CO2  (cytosol)
   Genes: san:gbs1486

13. beta-D-Glucose 1-phosphate 1,6-phosphomutase (rxn01967_c), EC 5.4.2.6
   beta-D-Glucose 1-phosphate <-> beta-D-Glucose 6-phosphate  (cytosol)
   Genes: hyp:A0257_02635 or stc:str0379

14. D-Glucoside glucohydrolase (rxn06403_c), EC 3.2.1.21
   D-Glucoside + H2O <-> ROH + D-Glucose  (cytosol)
   Genes: now:GBF35_11770

Genes: san:gbs0873, san:gbs0872, sag:SAG1959, san:gbs1507, axl:AXY_17360, san:gbs0870, sag:SAG1439, san:gbs1733, san:gbs1486, cbe:Cbei_0735, san:gbs0189, cac:CA_C0423, san:gbs1734, san:gbs1735, hyp:A0257_02635, stc:str0379, now:GBF35_11770, san:gbs0190